One subsystem of Generated by homology with MetaCyc database (JunGeng/Microbiota-D3), a genome-scale metabolic model of an organism or community that the file does not name: 8 reactions and 9 genes.

1. 1-deoxy-D-xylulose-5-phosphate synthase;1-deoxy-D-xylulose 5-phosphate synthase;1-deoxyxylulose-5-phosphate synthase, EC 2.2.1.7
   D-glyceraldehyde 3-phosphate + H+ + pyruvate -> CO2 + 1-deoxy-D-xylulose 5-phosphate  (system)
   Genes: WP_004844933.1 or WP_004844987.1 or WP_004848210.1

2. 1-deoxy-D-xylulose 5-phosphate reductoisomerase;1-deoxy-D-ribulose 5-phosphate reductoisomerase, EC 1.1.1.267
   2-C-methyl-D-erythritol 4-phosphate + NADP+ <-> 1-deoxy-D-xylulose 5-phosphate + NADPH + H+  (system)
   Genes: WP_004846278.1

3. 2-C-methyl-D-erythritol 4-phosphate cytidylyltransferase;4-diphosphocytidyl-2C-methyl-D-erythritol synthase, EC 2.7.7.60
   2-C-methyl-D-erythritol 4-phosphate + CTP + H+ -> 4-(cytidine 5'-diphospho)-2-C-methyl-D-erythritol + diphosphate  (system)
   Genes: WP_044998216.1

4. 4-(cytidine 5'-diphospho)-2-C-methyl-D-erythritol kinase;4-diphosphocytidyl-2-C-methyl-D-erythritol kinase, EC 2.7.1.148
   4-(cytidine 5'-diphospho)-2-C-methyl-D-erythritol + ATP -> 2-phospho-4-(cytidine 5'-diphospho)-2-C-methyl-D-erythritol + ADP + H+  (system)
   Genes: WP_004844903.1

5. 2-C-methyl-D-erythritol 2,4-cyclodiphosphate synthase;2C-methyl-D-erythritol 2,4-cyclodiphosphate synthase, EC 4.6.1.12
   2-phospho-4-(cytidine 5'-diphospho)-2-C-methyl-D-erythritol -> 2-C-methyl-D-erythritol-2,4-cyclodiphosphate + CMP  (system)
   Genes: WP_009242204.1

6. 1-hydroxy-2-methyl-2-(E)-butenyl 4-diphosphate synthase, EC 1.17.7.3
   2-C-methyl-D-erythritol-2,4-cyclodiphosphate + Reduced-flavodoxins -> (E)-4-hydroxy-3-methylbut-2-en-1-yl diphosphate + Oxidized-flavodoxins + H+ + H2O  (system)
   Genes: WP_004845778.1

7. isopentenyl-diphosphate:NAD(P)+ oxidoreductase, EC 1.17.7.4
   (E)-4-hydroxy-3-methylbut-2-en-1-yl diphosphate + 2 H+ + 2 Reduced-ferredoxins -> isopentenyl diphosphate + 2 Oxidized-ferredoxins + H2O  (system)
   Genes: WP_009242693.1

8. dimethylallyl-diphosphate:NAD(P)+ oxidoreductase, EC 1.17.7.4
   (E)-4-hydroxy-3-methylbut-2-en-1-yl diphosphate + 2 H+ + 2 Reduced-ferredoxins -> dimethylallyl diphosphate + 2 Oxidized-ferredoxins + H2O  (system)
   Genes: WP_009242693.1

Subsystem: methylerythritol phosphate pathway I